erythritol biosynthesis II in an organism or community that the file does not name
Subsystem of R_gnavus (DriesClose/Validation-PaRMMoSaHN), a genome-scale metabolic model of an organism or community that the file does not name. It holds 4 reactions and 4 genes.

1. Ethanol:NADP+ oxidoreductase (rxn00536_c0), EC 1.1.1.2
   NADP + Ethanol <=> H+ + NADPH + Acetaldehyde  (cytosol)
   Genes: BPNJPA_10250

2. Glycerol:NADP+ oxidoreductase (rxn00765_c0), EC 1.1.1.21, 1.1.1.139
   NADP + Glycerol <=> H+ + NADPH + D-Glyceraldehyde  (cytosol)
   Genes: BPNJPA_00280 or BPNJPA_09320 or BPNJPA_10250 or BPNJPA_12300

3. indole-3-ethanol:NADP+ oxidoreductase (rxn01939_c0), EC 1.1.1.2
   NADP + Tryptophol <=> H+ + NADPH + Indoleacetaldehyde  (cytosol)
   Genes: BPNJPA_10250

4. 6-Hydroxyhexanoate:NADP+ oxidoreductase (rxn03546_c0), EC 1.1.1.2
   NADP + 6-Hydroxyhexanoate <=> H+ + NADPH + 6-Oxohexanoate  (cytosol)
   Genes: BPNJPA_10250